One subsystem of model_modified (SysBioChalmers/EnzymeConstrained_humanModels), a genome-scale metabolic model of Homo sapiens: 29 reactions and 35 genes.

reaction | equation | compartment | EC | gene rule | PMID
HMR_0712 | isocitrate + NADP+ => AKG + CO2 + NADPH | peroxisome | 1.1.1.42 | IDH1 or IDH2 | 15173171, 10521434
HMR_3992 | 2 ferricytochrome B5 + H+ + NADH <=> 2 ferrocytochrome B5 + NAD+ | cytosol | 1.6.2.2 | CYB5R4 or CYB5R3 or CYB5R1 or CYB5R2 or CYB5R5 | 2500149, 6841358, 7294831, 8143727
HMR_4263 | H2O + NAD+ => AMP + 2 H+ + nicotinamide D-ribonucleotide | cytosol | 3.6.1.22 | NUDT12 | -
HMR_4262 | nicotinamide D-ribonucleotide + PPi <=> H+ + nicotinamide + PRPP | cytosol | 2.4.2.12 | NAMPT | 12555668, 1443581, 14612543, 4344987, 6176238
HMR_7676 | nicotinamide + SAM => 1-methylnicotinamide + SAH | cytosol | 2.1.1.1 | NNMT | -
HMR_8791 | H+ + nicotinamide + ribose-1-phosphate <=> nicotinamide ribonucleoside + Pi | cytosol | 2.4.2.1 | PNP | -
HMR_4265 | ATP + nicotinamide ribonucleoside => ADP + H+ + nicotinamide D-ribonucleotide | cytosol | 2.7.1.22 | NMRK2 or NMRK1 | -
HMR_4264 | H2O + nicotinamide D-ribonucleotide => nicotinamide ribonucleoside + Pi | cytosol | 3.1.3.5 | NT5C2 or NT5C3A or NT5C or NT5E or NT5C3B or NT5M | -
HMR_4251 | 2 H+ + PRPP + quinolinate => CO2 + nicotinate ribonucleotide + PPi | cytosol | 2.4.2.19 | QPRT | 17868694
HMR_4252 | H2O + nicotinate ribonucleotide => nicotinate D-ribonucleoside + Pi | cytosol | 3.1.3.5 | NT5C2 or NT5C3A or NT5C or NT5E or NT5C3B or RBAK or NT5M | 11690631, 17405878, 6284244, 7999131
HMR_4253 | ATP + nicotinate D-ribonucleoside => ADP + H+ + nicotinate ribonucleotide | cytosol | - | NMRK2 or NMRK1 | -
HMR_4254 | H+ + nicotinate + PRPP <=> nicotinate ribonucleotide + PPi | cytosol | 2.4.2.11 | NAPRT | 17604275
HMR_4257 | ATP + H+ + nicotinate ribonucleotide <=> deamido-NAD + PPi | cytosol | 2.7.7.1, 2.7.7.18 | NMNAT1 | -
HMR_4255 | deamido-NAD + H2O => AMP + 2 H+ + nicotinate ribonucleotide | cytosol | 3.6.1.22, 3.6.1.9 | NUDT12 or ENPP1 | 11579996, 11946484
HMR_4260 | ATP + deamido-NAD + glutamine + H2O => AMP + glutamate + H+ + NAD+ + PPi | cytosol | 6.3.5.1 | NADSYN1 | 11947665, 12547821, 2107886
HMR_4261 | ATP + deamido-NAD + NH3 => AMP + NAD+ + PPi | cytosol | 6.3.5.1 | NADSYN1 | -
HMR_4662 | nicotinate D-ribonucleoside + Pi => H+ + nicotinate + ribose-1-phosphate | cytosol | 2.4.2.1 | PNP | 2301, 37803
HMR_4267 | ATP + H+ + nicotinamide D-ribonucleotide => NAD+ + PPi | mitochondria | 2.7.7.1 | NMNAT1 | -
HMR_4269 | ATP + NAD+ => ADP + H+ + NADP+ | cytosol | 2.7.1.23 | NADK or NADK2 | 11594753
HMR_4270 | H2O + NADP+ => NAD+ + Pi | cytosol | 3.1.3.2 | ACP5 or ACP1 or PXYLP1 or ACP6 or ACP7 | -
HMR_4276 | ATP + H+ + nicotinate ribonucleotide <=> deamido-NAD + PPi | nucleus | 2.7.7.1 | NMNAT1 | -
HMR_4278 | ATP + deamido-NAD + NH3 => AMP + NAD+ + PPi | nucleus | 6.3.5.1 | NADSYN1 | -
HMR_7142 | H2O + NAD+ => ADP-ribose + H+ + nicotinamide | extracellular | 3.2.2.5 | BST1 | -
HMR_7143 | H2O + NAD+ => ADP-ribose + H+ + nicotinamide | cytosol | 3.2.2.5 | BST1 | -
HMR_7623 | [protein]-L-arginine + NAD+ => [protein]-omega-N-(ADP-D-ribosyl)-L-arginine + H+ + nicotinamide | cytosol | 2.4.2.31 | SIRT6 or ART3 | -
HMR_7625 | [protein]-L-arginine + H2O + NAD+ => N(omega)-(ADP-D-ribosyl)-L-arginine + nicotinamide | cytosol | 2.4.2.31 | SIRT6 or ART3 | -
HMR_7627 | H2O + NADP+ => ADP-ribose-2-phosphate + H+ + nicotinamide | cytosol | 3.2.2.5 | BST1 | -
HMR_8788 | H2O + NADP+ => ADP-ribose-2-phosphate + H+ + nicotinamide | extracellular | 3.2.2.5 | BST1 | -
HMR_8790 | ATP + H+ + nicotinamide D-ribonucleotide => NAD+ + PPi | nucleus | 2.7.7.1 | NMNAT1 | -

Genes: IDH1, IDH2, CYB5R4, CYB5R3, CYB5R1, CYB5R2, CYB5R5, QPRT, NT5C2, NT5C3A, NT5C, NT5E, NT5C3B, RBAK, NT5M, NMRK2, NMRK1, NAPRT, NUDT12, ENPP1, NMNAT1, NADSYN1, NAMPT, NADK, NADK2, ACP5, ACP1, PXYLP1, ACP6, ACP7, PNP, BST1, SIRT6, ART3, NNMT

Subsystem: Nicotinate and nicotinamide metabolism